One subsystem of Path2Models BMID000000141681, a genome-scale metabolic model of Thermoanaerobacterium xylanolyticum (strain ATCC 49914 / DSM 7097 / LX-11): 2 reactions and 4 genes.
The model assigns no subsystems; reactions are grouped by the KEGG pathway of their KEGG reaction, so a group may be only a fragment of its pathway. Arrows are two-way because the pipeline did not curate directions.

- 2-oxoglutarate + L-tyrosine zwitterion <-> 3-(4-hydroxyphenyl)pyruvate + L-glutamate in the intracellular. L-tyrosine:2-oxoglutarate aminotransferase (EC 2.6.1.1, 2.6.1.5, 2.6.1.57, 2.6.1.9), encoded by Thexy_0848 or Thexy_1256 or Thexy_0447. KEGG R00734.
- prephenate + NAD(+) <-> NADH(2-) + CO(2) + 3-(4-hydroxyphenyl)pyruvate in the intracellular. Prephenate:NAD+ oxidoreductase(decarboxylating) (EC 1.3.1.12, 1.3.1.43, 1.3.1.52), encoded by Thexy_1112. KEGG R01728.

Subsystem: Novobiocin biosynthesis